A KEGG organism pathway
Organism: Solwaraspora sp. WMMA2056
Genes are placed on KEGG's reference pathway by orthology. The organism may not use every step.
Only part of this genome's gene assignments is listed here.

Reaction sequence 1 (genes listed for only part of it)
1. beta-D-Glucose 6-phosphate <=> D-Glucono-1,5-lactone 6-phosphate. Reaction R02736 or R10907.
2. D-Glucono-1,5-lactone 6-phosphate <=> 6-Phospho-D-gluconate. Reaction R02035.
3. 6-Phospho-D-gluconate <=> D-Ribulose 5-phosphate. 6-Phospho-D-gluconate + NADP+ <=> D-Ribulose 5-phosphate + CO2 + NADPH + H+ (R01528, EC 1.1.1.44). Catalysed by 6-phosphogluconate dehydrogenase: gnd (O7608_04785), gndA (O7608_23750). Alternatively: 6-Phospho-D-gluconate + NAD+ <=> D-Ribulose 5-phosphate + CO2 + NADH + H+ (R10221, EC 1.1.1.343). Catalysed by 6-phosphogluconate dehydrogenase: gnd, gndA.

Further reactions
* (R)-Methylmalonyl-CoA <=> Succinyl-CoA (R00833, EC 5.4.99.2). Catalysed by methylmalonyl-CoA mutase: scpA (O7608_20245).
* Succinate <=> Succinyl-CoA. ATP + Succinate + CoA <=> ADP + Orthophosphate + Succinyl-CoA (R00405, EC 6.2.1.5). Catalysed by succinyl-CoA synthetase alpha subunit: sucD (O7608_08460); succinyl-CoA synthetase beta subunit: sucC (O7608_08455).
* D-Glyceraldehyde 3-phosphate <=> Glycerone phosphate (R01015, EC 5.3.1.1). Catalysed by triosephosphate isomerase (TIM): tpiA (O7608_17505).
* Acetate <=> Acetyl-CoA. ATP + Acetate + CoA <=> AMP + Diphosphate + Acetyl-CoA (R00235, EC 6.2.1.1). Catalysed by acetyl-CoA synthetase: acs (O7608_06330).
* Sulfate <=> Adenylyl sulfate. ATP + Sulfate <=> Diphosphate + Adenylyl sulfate (R00529, EC 2.7.7.4). Catalysed by sulfate adenylyltransferase subunit 2: cysD (O7608_31280).
* Pyruvate <=> Phosphoenolpyruvate. ATP + Pyruvate <=> ADP + Phosphoenolpyruvate (R00200, EC 2.7.1.40). Catalysed by pyruvate kinase: pyk (O7608_16890).
* Pyruvate <=> Acetyl-CoA. Pyruvate + CoA + NAD+ <=> Acetyl-CoA + CO2 + NADH + H+ (R00209, EC 1.2.1.104). Catalysed by dihydrolipoyl dehydrogenase: lpdA (O7608_15075).
* 2-Oxoglutarate <=> Succinyl-CoA. 2-Oxoglutarate + CoA + NAD+ <=> Succinyl-CoA + CO2 + NADH + H+ (R08549, EC 1.2.1.105). Catalysed by dihydrolipoyl dehydrogenase: lpdA.
* L-Glutamate <=> L-Glutamyl-tRNA(Glu). tRNA(Glu) + L-Glutamate + ATP <=> L-Glutamyl-tRNA(Glu) + Diphosphate + AMP (R05578, EC 6.1.1.17). Catalysed by glutamyl-tRNA synthetase: gltX (O7608_14435).
* Allantoate <=> (S)-Ureidoglycolate + Urea. Allantoate + H2O <=> (S)-Ureidoglycolate + Urea (R02422, EC 3.5.3.4). Catalysed by allantoicase: alc (O7608_19985).
* 2,3,4,5-Tetrahydrodipicolinate <=> (2S,4S)-4-Hydroxy-2,3,4,5-tetrahydrodipicolinate. 2,3,4,5-Tetrahydrodipicolinate + NAD+ + H2O <=> (2S,4S)-4-Hydroxy-2,3,4,5-tetrahydrodipicolinate + NADH + H+ (R04198, EC 1.17.1.8). Catalysed by 4-hydroxy-tetrahydrodipicolinate reductase: dapB (O7608_26340).
* 2,3,4,5-Tetrahydrodipicolinate <=> (2S,4S)-4-Hydroxy-2,3,4,5-tetrahydrodipicolinate. 2,3,4,5-Tetrahydrodipicolinate + NADP+ + H2O <=> (2S,4S)-4-Hydroxy-2,3,4,5-tetrahydrodipicolinate + NADPH + H+ (R04199, EC 1.17.1.8). Catalysed by 4-hydroxy-tetrahydrodipicolinate reductase: dapB.
* 2,3,4,5-Tetrahydrodipicolinate <=> N-Succinyl-2-L-amino-6-oxoheptanedioate. Succinyl-CoA + 2,3,4,5-Tetrahydrodipicolinate + H2O <=> CoA + N-Succinyl-2-L-amino-6-oxoheptanedioate (R04365, EC 2.3.1.117). Catalysed by 2,3,4,5-tetrahydropyridine-2,6-dicarboxylate N-succinyltransferase: dapD (O7608_29735).

Name of this pathway: Microbial metabolism in diverse environments - Solwaraspora sp. WMMA2056
KEGG pathway solw01120
Class: Pathway map
